Selenoamino acid metabolism in Serratia marcescens Db11
Subsystem of AGORA 1.03 Serratia marcescens Db11, a genome-scale metabolic model of Serratia marcescens Db11. It holds 3 reactions and 3 genes.

- H2O + Se-Adenosylselenohomocysteine -> Adenosine + Selenohomocysteine in the cytosol. Se-Adenosylselenohomocysteine Hydrolase (EC 3.3.1.1), encoded by g.245248.CDS.297.
- Selenohomocysteine + L-serine -> H2O + Selenocystathionine in the cytosol. Selanocystathionine Beta-Synthase (EC 4.2.1.22), encoded by g.245248.CDS.411.
- ATP + H2O + Selenide -> AMP + phosphate + Selenophosphate in the cytosol. Selenophosphate Synthase (EC 2.7.9.3), encoded by g.245248.CDS.1715.